A KEGG organism pathway
Organism: Chryseobacterium balustinum (Prokaryotes > Bacteria > Bacteroidota > Chryseobacterium)
Projected from a reference pathway through KEGG orthologs, so not all of it need apply to this organism.
Only part of this genome's gene assignments is listed here.

## Reaction sequence 1
1) alpha-D-Glucose => alpha-D-Glucose 6-phosphate. ATP + alpha-D-Glucose <=> ADP + alpha-D-Glucose 6-phosphate (R01786, EC 2.7.1.2). Catalysed by glucokinase: EB354_13740; glucokinase: EB354_20565.
2) alpha-D-Glucose 6-phosphate <=> D-Fructose 6-phosphate (R13199, EC 5.3.1.9). Catalysed by glucose-6-phosphate isomerase: EB354_20975.
3) D-Fructose 6-phosphate => D-Fructose 1,6-bisphosphate. ATP + D-Fructose 6-phosphate <=> ADP + D-Fructose 1,6-bisphosphate (R00756, EC 2.7.1.11). Catalysed by 6-phosphofructokinase 1: pfkA (EB354_16220).
4) D-Fructose 1,6-bisphosphate <=> Glycerone phosphate + D-Glyceraldehyde 3-phosphate (R01068, EC 4.1.2.13). Catalysed by fructose-bisphosphate aldolase, class II: EB354_19765.
5) Glycerone phosphate <=> D-Glyceraldehyde 3-phosphate. D-Glyceraldehyde 3-phosphate <=> Glycerone phosphate (R01015, EC 5.3.1.1). Catalysed by triosephosphate isomerase (TIM): EB354_12325.
6) D-Glyceraldehyde 3-phosphate <=> 3-Phospho-D-glyceroyl phosphate. D-Glyceraldehyde 3-phosphate + Orthophosphate + NAD+ <=> 3-Phospho-D-glyceroyl phosphate + NADH + H+ (R01061, EC 1.2.1.12). Catalysed by glyceraldehyde 3-phosphate dehydrogenase (phosphorylating): gap (EB354_16225).
7) 3-Phospho-D-glyceroyl phosphate <=> 3-Phospho-D-glycerate. ATP + 3-Phospho-D-glycerate <=> ADP + 3-Phospho-D-glyceroyl phosphate (R01512, EC 2.7.2.3). Catalysed by phosphoglycerate kinase: pgk (EB354_20070).
8) 3-Phospho-D-glycerate <=> 2-Phospho-D-glycerate. 2-Phospho-D-glycerate <=> 3-Phospho-D-glycerate (R01518, EC 5.4.2.12). Catalysed by 2,3-bisphosphoglycerate-independent phosphoglycerate mutase: EB354_08355.
9) 2-Phospho-D-glycerate <=> Phosphoenolpyruvate. 2-Phospho-D-glycerate <=> Phosphoenolpyruvate + H2O (R00658, EC 4.2.1.11). Catalysed by enolase 1/2/3: EB354_17885.
10) Phosphoenolpyruvate => Pyruvate. ATP + Pyruvate <=> ADP + Phosphoenolpyruvate (R00200, EC 2.7.1.40). Catalysed by pyruvate kinase: pyk (EB354_22455).

## Reaction sequence 2
1) Acetyl-CoA + Oxaloacetate <=> Citrate. Citrate + CoA <=> Acetyl-CoA + H2O + Oxaloacetate (R00351, EC 2.3.3.1). Catalysed by citrate synthase: EB354_17880.
2) Citrate => Isocitrate. Citrate <=> cis-Aconitate + H2O (R01325, EC 4.2.1.3). Catalysed by aconitate hydratase: EB354_21210; aconitate hydratase 2 / 2-methylisocitrate dehydratase: EB354_21215. Then: Isocitrate <=> cis-Aconitate + H2O (R01900, EC 4.2.1.3). Catalysed by aconitate hydratase: EB354_21210; aconitate hydratase 2 / 2-methylisocitrate dehydratase: EB354_21215. Alternatively: Citrate <=> Isocitrate (R01324, EC 4.2.1.3). Catalysed by aconitate hydratase: EB354_21210; aconitate hydratase 2 / 2-methylisocitrate dehydratase: EB354_21215.
3) Isocitrate => 2-Oxoglutarate. Isocitrate + NADP+ <=> Oxalosuccinate + NADPH + H+ (R01899, EC 1.1.1.42). Catalysed by isocitrate dehydrogenase: EB354_11940. Then: Oxalosuccinate <=> 2-Oxoglutarate + CO2 (R00268, EC 1.1.1.42). Catalysed by isocitrate dehydrogenase: EB354_11940. Alternatively: Isocitrate + NADP+ <=> 2-Oxoglutarate + CO2 + NADPH + H+ (R00267, EC 1.1.1.42). Catalysed by isocitrate dehydrogenase: EB354_11940.
4) 2-Oxoglutarate + Enzyme N6-(lipoyl)lysine => [Dihydrolipoyllysine-residue succinyltransferase] S-succinyldihydrolipoyllysine. 2-Oxoglutarate + Thiamin diphosphate <=> 3-Carboxy-1-hydroxypropyl-ThPP + CO2 (R00621, EC 1.2.4.2). Catalysed by 2-oxoglutarate dehydrogenase E1 component: EB354_06525. Then: 3-Carboxy-1-hydroxypropyl-ThPP + Enzyme N6-(lipoyl)lysine <=> [Dihydrolipoyllysine-residue succinyltransferase] S-succinyldihydrolipoyllysine + Thiamin diphosphate (R03316, EC 1.2.4.2). Catalysed by 2-oxoglutarate dehydrogenase E1 component: EB354_06525. Alternatively: 2-Oxoglutarate + Enzyme N6-(lipoyl)lysine <=> [Dihydrolipoyllysine-residue succinyltransferase] S-succinyldihydrolipoyllysine + CO2 (R01700, EC 1.2.4.2). Catalysed by 2-oxoglutarate dehydrogenase E1 component: EB354_06525.
5) [Dihydrolipoyllysine-residue succinyltransferase] S-succinyldihydrolipoyllysine => Succinyl-CoA + Enzyme N6-(dihydrolipoyl)lysine. Succinyl-CoA + Enzyme N6-(dihydrolipoyl)lysine <=> CoA + [Dihydrolipoyllysine-residue succinyltransferase] S-succinyldihydrolipoyllysine (R02570, EC 2.3.1.61). Catalysed by 2-oxoglutarate dehydrogenase E2 component (dihydrolipoamide succinyltransferase): odhB (EB354_06530), EB354_06610.
6) Enzyme N6-(dihydrolipoyl)lysine => Enzyme N6-(lipoyl)lysine. Enzyme N6-(dihydrolipoyl)lysine + NAD+ <=> Enzyme N6-(lipoyl)lysine + NADH + H+ (R07618, EC 1.8.1.4). Catalysed by dihydrolipoyl dehydrogenase: lpdA (EB354_04605), lpdA (EB354_06190).
7) Succinyl-CoA <=> Succinate. ATP + Succinate + CoA <=> ADP + Orthophosphate + Succinyl-CoA (R00405, EC 6.2.1.5). Catalysed by succinyl-CoA synthetase alpha subunit: sucD (EB354_02875); succinyl-CoA synthetase beta subunit: EB354_00705.
8) Succinate <=> Fumarate. Quinone + Succinate <=> Hydroquinone + Fumarate (R02164, EC 1.3.5.1). Catalysed by succinate dehydrogenase flavoprotein subunit: EB354_09385, EB354_22350; succinate dehydrogenase iron-sulfur subunit: EB354_09390, EB354_22355; succinate dehydrogenase cytochrome b subunit: EB354_09380, EB354_22345.
9) Fumarate <=> (S)-Malate. (S)-Malate <=> Fumarate + H2O (R01082, EC 4.2.1.2). Catalysed by fumarate hydratase, class I: EB354_19175; fumarate hydratase, class II: fumC (EB354_19180).
10) (S)-Malate => Oxaloacetate. (S)-Malate + NAD+ <=> Oxaloacetate + NADH + H+ (R00342, EC 1.1.1.37). Catalysed by malate dehydrogenase: EB354_04175. Alternatively: (S)-Malate + Quinone <=> Oxaloacetate + Hydroquinone (R00361, EC 1.1.5.4). Catalysed by malate dehydrogenase (quinone): mqo (EB354_15905).

## Reaction sequence 3
1) D-Fructose 6-phosphate + D-Glyceraldehyde 3-phosphate <=> D-Erythrose 4-phosphate + D-Xylulose 5-phosphate (R01067, EC 2.2.1.1). Catalysed by transketolase: EB354_15515, EB354_15520.
2) D-Erythrose 4-phosphate + D-Fructose 6-phosphate <=> Sedoheptulose 7-phosphate + D-Glyceraldehyde 3-phosphate. Sedoheptulose 7-phosphate + D-Glyceraldehyde 3-phosphate <=> D-Erythrose 4-phosphate + D-Fructose 6-phosphate (R08575, EC 2.2.1.2). Catalysed by transaldolase: fsa (EB354_08305).
3) Sedoheptulose 7-phosphate + D-Glyceraldehyde 3-phosphate <=> D-Ribose 5-phosphate + D-Xylulose 5-phosphate (R01641, EC 2.2.1.1). Catalysed by transketolase: EB354_15515, EB354_15520.
4) D-Xylulose 5-phosphate <=> D-Ribulose 5-phosphate. D-Ribulose 5-phosphate <=> D-Xylulose 5-phosphate (R01529, EC 5.1.3.1). Catalysed by ribulose-phosphate 3-epimerase: EB354_07290.
5) D-Ribulose 5-phosphate <=> D-Ribose 5-phosphate. D-Ribose 5-phosphate <=> D-Ribulose 5-phosphate (R01056, EC 5.3.1.6). Catalysed by ribose 5-phosphate isomerase B: rpiB (EB354_20080).

## Reaction sequence 4
1) Acetyl-CoA + Oxaloacetate <=> Citrate. Reaction R00351 (EB354_17880), as in step 1 of reaction sequence 2.
2) Citrate => cis-Aconitate. Reaction R01325 (EB354_21210, EB354_21215), as in step 2 of reaction sequence 2.
3) cis-Aconitate => Isocitrate. Reaction R01900 (EB354_21210, EB354_21215), as in step 2 of reaction sequence 2.
4) Isocitrate => Glyoxylate. Isocitrate <=> Succinate + Glyoxylate (R00479, EC 4.1.3.1). Catalysed by isocitrate/methylisocitrate lyase: aceA (EB354_01220).
5) Acetyl-CoA + Glyoxylate <=> (S)-Malate. (S)-Malate + CoA <=> Acetyl-CoA + H2O + Glyoxylate (R00472, EC 2.3.3.9). Catalysed by malate synthase: aceB (EB354_01215).
6) (S)-Malate <=> Oxaloacetate. Reaction R00342 (EB354_04175), as in step 10 of reaction sequence 2.

## Reaction sequence 5
1) Glycine + Lipoylprotein <=> [Protein]-S8-aminomethyldihydrolipoyllysine + CO2 (R03425, EC 1.4.4.2). Catalysed by glycine cleavage system P protein (glycine dehydrogenase): gcvP (EB354_05655).
2) [Protein]-S8-aminomethyldihydrolipoyllysine + Tetrahydrofolate <=> Dihydrolipoylprotein + 5,10-Methylenetetrahydrofolate + Ammonia (R04125, EC 2.1.2.10). Catalysed by glycine cleavage system T protein (aminomethyltransferase): gcvT (EB354_03655), gcvT (EB354_05870), gcvT (EB354_11210).
3) Dihydrolipoylprotein => Lipoylprotein. Dihydrolipoylprotein + NAD+ <=> Lipoylprotein + NADH + H+ (R03815, EC 1.8.1.4). Catalysed by dihydrolipoyl dehydrogenase: lpdA.
4) From the substrate of step 2: Glycine + Tetrahydrofolate => Ammonia + 5,10-Methylenetetrahydrofolate. Glycine + Tetrahydrofolate + NAD+ <=> 5,10-Methylenetetrahydrofolate + Ammonia + CO2 + NADH + H+ (R01221, EC 1.4.1.27). Catalysed by glycine cleavage system P protein (glycine dehydrogenase): gcvP; dihydrolipoyl dehydrogenase: lpdA; glycine cleavage system T protein (aminomethyltransferase): gcvT; glycine cleavage system H protein: gcvH (EB354_00515), gcvH (EB354_03650), EB354_03660, EB354_11205, gcvH (EB354_11215).

## Reaction sequence 6 (genes listed for only part of it)
1) CO2 + D-Ribulose 1,5-bisphosphate => 3-Phospho-D-glycerate. Reaction R00024.
2) 3-Phospho-D-glycerate <=> 3-Phospho-D-glyceroyl phosphate. Reaction R01512 (pgk), as in step 7 of reaction sequence 1.
3) 3-Phospho-D-glyceroyl phosphate <=> D-Glyceraldehyde 3-phosphate. Reaction R01061 (gap), as in step 6 of reaction sequence 1.
4) D-Glyceraldehyde 3-phosphate <=> Glycerone phosphate. Reaction R01015 (EB354_12325), as in step 5 of reaction sequence 1.
5) D-Glyceraldehyde 3-phosphate + Glycerone phosphate <=> D-Fructose 1,6-bisphosphate. Reaction R01068 (EB354_19765), as in step 4 of reaction sequence 1.
6) D-Fructose 1,6-bisphosphate => D-Fructose 6-phosphate. D-Fructose 1,6-bisphosphate + H2O <=> D-Fructose 6-phosphate + Orthophosphate (R00762, EC 3.1.3.11). Catalysed by fructose-1,6-bisphosphatase I: EB354_15070.
7) D-Fructose 6-phosphate + D-Glyceraldehyde 3-phosphate <=> D-Erythrose 4-phosphate + D-Xylulose 5-phosphate. Reaction R01067 (EB354_15515, EB354_15520), as in step 1 of reaction sequence 3.
8) D-Erythrose 4-phosphate + Glycerone phosphate => Sedoheptulose 1,7-bisphosphate. Sedoheptulose 1,7-bisphosphate <=> Glycerone phosphate + D-Erythrose 4-phosphate (R01829, EC 4.1.2.13). Catalysed by fructose-bisphosphate aldolase, class II: EB354_19765.
9) From the product of step 7: D-Erythrose 4-phosphate + D-Fructose 6-phosphate <=> Sedoheptulose 7-phosphate + D-Glyceraldehyde 3-phosphate. Reaction R08575 (fsa), as in step 2 of reaction sequence 3.
10) From the product of step 8: Sedoheptulose 1,7-bisphosphate => Sedoheptulose 7-phosphate. Reaction R01845.
11) Sedoheptulose 7-phosphate + D-Glyceraldehyde 3-phosphate <=> D-Ribose 5-phosphate + D-Xylulose 5-phosphate. Reaction R01641 (EB354_15515, EB354_15520), as in step 3 of reaction sequence 3.
12) D-Ribose 5-phosphate <=> D-Ribulose 5-phosphate. Reaction R01056 (rpiB), as in step 5 of reaction sequence 3.
13) From the product of step 11: D-Xylulose 5-phosphate <=> D-Ribulose 5-phosphate. Reaction R01529 (EB354_07290), as in step 4 of reaction sequence 3.
14) D-Ribulose 5-phosphate => D-Ribulose 1,5-bisphosphate. Reaction R01523.

## Reaction sequence 7 (genes listed for only part of it)
1) D-Gluconic acid => 2-Dehydro-3-deoxy-D-gluconate. Reaction R01538.
2) 2-Dehydro-3-deoxy-D-gluconate => 2-Dehydro-3-deoxy-6-phospho-D-gluconate. ATP + 2-Dehydro-3-deoxy-D-gluconate <=> ADP + 2-Dehydro-3-deoxy-6-phospho-D-gluconate (R01541, EC 2.7.1.45). Catalysed by 2-dehydro-3-deoxygluconokinase: EB354_16785.
3) 2-Dehydro-3-deoxy-6-phospho-D-gluconate <=> D-Glyceraldehyde 3-phosphate + Pyruvate (R05605, EC 4.1.2.14). Catalysed by 2-dehydro-3-deoxyphosphogluconate aldolase / (4S)-4-hydroxy-2-oxoglutarate aldolase: EB354_16780.
4) D-Glyceraldehyde 3-phosphate <=> 3-Phospho-D-glyceroyl phosphate. Reaction R01061 (gap), as in step 6 of reaction sequence 1.
5) 3-Phospho-D-glyceroyl phosphate <=> 3-Phospho-D-glycerate. Reaction R01512 (pgk), as in step 7 of reaction sequence 1.

## Reaction sequence 8 (genes listed for only part of it)
1) 3-Phospho-D-glycerate => 3-Phosphonooxypyruvate. 3-Phospho-D-glycerate + NAD+ <=> 3-Phosphonooxypyruvate + NADH + H+ (R01513, EC 1.1.1.95). Catalysed by D-3-phosphoglycerate dehydrogenase / 2-oxoglutarate reductase: EB354_05890, EB354_08550, EB354_21240.
2) 3-Phosphonooxypyruvate => O-Phospho-L-serine. O-Phospho-L-serine + 2-Oxoglutarate <=> 3-Phosphonooxypyruvate + L-Glutamate (R04173, EC 2.6.1.52). Catalysed by phosphoserine aminotransferase: serC (EB354_08545).
3) O-Phospho-L-serine => L-Serine. Reaction R00582.

## Reaction sequence 9 (genes listed for only part of it)
1) Phosphoenolpyruvate => Oxaloacetate. Orthophosphate + Oxaloacetate <=> H2O + Phosphoenolpyruvate + CO2 (R00345, EC 4.1.1.31). Catalysed by phosphoenolpyruvate carboxylase: EB354_09970.
2) Oxaloacetate <=> L-Aspartate. Reaction R00355.
3) L-Aspartate <=> Oxaloacetate. Reaction R00355.
4) Oxaloacetate => Phosphoenolpyruvate. ATP + Oxaloacetate <=> ADP + Phosphoenolpyruvate + CO2 (R00341, EC 4.1.1.49). Catalysed by phosphoenolpyruvate carboxykinase (ATP): pckA (EB354_11220), pckA (EB354_18295).

## Reaction sequence 10 (genes listed for only part of it)
1) Propanoyl-CoA => (S)-Methylmalonyl-CoA. Reaction R01859.
2) (S)-Methylmalonyl-CoA => (R)-Methylmalonyl-CoA. (R)-Methylmalonyl-CoA <=> (S)-Methylmalonyl-CoA (R02765, EC 5.1.99.1). Catalysed by methylmalonyl-CoA/ethylmalonyl-CoA epimerase: mce (EB354_17030).
3) (R)-Methylmalonyl-CoA <=> Succinyl-CoA (R00833, EC 5.4.99.2). Catalysed by methylmalonyl-CoA mutase: EB354_06705, EB354_20860.

## Further reactions
  Acetyl-CoA => Malonyl-CoA. ATP + Acetyl-CoA + HCO3- <=> ADP + Orthophosphate + Malonyl-CoA (R00742, EC 6.4.1.2). Catalysed by acetyl-CoA carboxylase, biotin carboxylase subunit: accC (EB354_22070); acetyl-CoA carboxylase carboxyl transferase subunit alpha: EB354_21970; acetyl-CoA carboxylase carboxyl transferase subunit beta: accD (EB354_19770); acetyl-CoA carboxylase biotin carboxyl carrier protein: accB (EB354_22075).
  Crotonoyl-CoA <=> (S)-3-Hydroxybutanoyl-CoA. (S)-3-Hydroxybutanoyl-CoA <=> Crotonoyl-CoA + H2O (R03026, EC 4.2.1.150). Catalysed by short-chain-enoyl-CoA hydratase: EB354_21275.
  (S)-3-Hydroxybutanoyl-CoA <=> Acetoacetyl-CoA. (S)-3-Hydroxybutanoyl-CoA + NAD+ <=> Acetoacetyl-CoA + NADH + H+ (R01975, EC 1.1.1.35). Catalysed by 3-hydroxyacyl-CoA dehydrogenase: EB354_08120.
  Acetoacetyl-CoA <=> Acetyl-CoA. 2 Acetyl-CoA <=> CoA + Acetoacetyl-CoA (R00238, EC 2.3.1.9). Catalysed by acetyl-CoA C-acetyltransferase: EB354_06785.
  (2S)-Ethylmalonyl-CoA <=> (2R)-Ethylmalonyl-CoA (R09979, EC 5.1.99.1). Catalysed by methylmalonyl-CoA/ethylmalonyl-CoA epimerase: mce.
  Hydrogen peroxide => Oxygen. 2 Hydrogen peroxide <=> Oxygen + 2 H2O (R00009, EC 1.11.1.6). Catalysed by catalase: EB354_03935, EB354_08835, EB354_21280.
  Glycine => L-Serine. 5,10-Methylenetetrahydrofolate + Glycine + H2O <=> Tetrahydrofolate + L-Serine (R00945, EC 2.1.2.1). Catalysed by glycine hydroxymethyltransferase: EB354_02580.
  Coenzyme M 7-mercaptoheptanoylthreonine-phosphate heterodisulfide => Coenzyme B + Coenzyme M. Coenzyme M 7-mercaptoheptanoylthreonine-phosphate heterodisulfide + Dihydromethanophenazine <=> Coenzyme B + Coenzyme M + Methanophenazine (R04540, EC 1.8.98.1). Catalysed by heterodisulfide reductase subunit D: EB354_21035.
  Acetate => Acetyl-CoA. ATP + Acetate + CoA <=> AMP + Diphosphate + Acetyl-CoA (R00235, EC 6.2.1.1). Catalysed by acetyl-CoA synthetase: acs (EB354_09770).
  10-Formyltetrahydrofolate => 5,10-Methenyltetrahydrofolate. 5,10-Methenyltetrahydrofolate + H2O <=> 10-Formyltetrahydrofolate + H+ (R01655, EC 3.5.4.9). Catalysed by methylenetetrahydrofolate dehydrogenase (NADP+) / methenyltetrahydrofolate cyclohydrolase: EB354_20970.
  5,10-Methenyltetrahydrofolate => 5,10-Methylenetetrahydrofolate. 5,10-Methylenetetrahydrofolate + NADP+ <=> 5,10-Methenyltetrahydrofolate + NADPH (R01220, EC 1.5.1.5). Catalysed by methylenetetrahydrofolate dehydrogenase (NADP+) / methenyltetrahydrofolate cyclohydrolase: EB354_20970.
  5,10-Methylenetetrahydrofolate => 5-Methyltetrahydrofolate. 5-Methyltetrahydrofolate + NAD+ <=> 5,10-Methylenetetrahydrofolate + NADH + H+ (R07168, EC 1.5.1.54). Catalysed by methylenetetrahydrofolate reductase (NADH): metF (EB354_17680).
  (S)-Malate <=> Pyruvate + CO2. (S)-Malate + NADP+ <=> Pyruvate + CO2 + NADPH + H+ (R00216, EC 1.1.1.40). Catalysed by malate dehydrogenase (oxaloacetate-decarboxylating)(NADP+): EB354_00465.
  L-Serine => O-Acetyl-L-serine. L-Serine + Acetyl-CoA <=> O-Acetyl-L-serine + CoA (R00586, EC 2.3.1.30). Catalysed by serine O-acetyltransferase: EB354_18515.
  D-Ribose 5-phosphate <=> 5-Phospho-alpha-D-ribose 1-diphosphate. ATP + D-Ribose 5-phosphate <=> AMP + 5-Phospho-alpha-D-ribose 1-diphosphate (R01049, EC 2.7.6.1). Catalysed by ribose-phosphate pyrophosphokinase: EB354_19340.
  (Z)-But-2-ene-1,2,3-tricarboxylate <=> (2S,3R)-3-Hydroxybutane-1,2,3-tricarboxylate. (2S,3R)-3-Hydroxybutane-1,2,3-tricarboxylate <=> (Z)-But-2-ene-1,2,3-tricarboxylate + H2O (R04425, EC 4.2.1.99). Catalysed by aconitate hydratase 2 / 2-methylisocitrate dehydratase: EB354_21215.
  Pyruvate => Acetyl-CoA. Pyruvate + CoA + NAD+ <=> Acetyl-CoA + CO2 + NADH + H+ (R00209, EC 1.2.1.104). Catalysed by pyruvate dehydrogenase E1 component subunit alpha: pdhA (EB354_07100); pyruvate dehydrogenase E1 component subunit beta: EB354_01380; dihydrolipoyl dehydrogenase: lpdA; pyruvate dehydrogenase E2 component (dihydrolipoyllysine-residue acetyltransferase): EB354_07105.
  (S)-3-Hydroxybutanoyl-CoA <=> Acetoacetyl-CoA. (S)-3-Hydroxybutanoyl-CoA + NADP+ <=> Acetoacetyl-CoA + NADPH + H+ (R01976, EC 1.1.1.157). Catalysed by 3-hydroxybutyryl-CoA dehydrogenase: EB354_00245, EB354_12405.
  D-Glyceraldehyde 3-phosphate => 3-Phospho-D-glycerate. D-Glyceraldehyde 3-phosphate + NADP+ + H2O <=> 3-Phospho-D-glycerate + NADPH + H+ (R01058, EC 1.2.1.9). Catalysed by glyceraldehyde-3-phosphate dehydrogenase (NADP+): EB354_12010.
  2-Oxoglutarate => Succinyl-CoA. 2-Oxoglutarate + CoA + NAD+ <=> Succinyl-CoA + CO2 + NADH + H+ (R08549, EC 1.2.1.105). Catalysed by 2-oxoglutarate dehydrogenase E1 component: EB354_06525; dihydrolipoyl dehydrogenase: lpdA; 2-oxoglutarate dehydrogenase E2 component (dihydrolipoamide succinyltransferase): odhB, EB354_06610.
  alpha-D-Glucose 6-phosphate <=> beta-D-Fructose 6-phosphate (R02740, EC 5.3.1.9). Catalysed by glucose-6-phosphate isomerase: EB354_20975.
  L-Serine => Ammonia + Pyruvate. L-Serine <=> Pyruvate + Ammonia (R00220, EC 4.3.1.17). Catalysed by L-serine dehydratase: EB354_13715.
  Links beta-D-Glucose and D-Glucono-1,5-lactone. beta-D-Glucose + NAD+ <=> D-Glucono-1,5-lactone + NADH + H+ (R01520, EC 1.1.1.47). Catalysed by glucose 1-dehydrogenase: EB354_15885.
  D-Glucono-1,5-lactone => D-Gluconic acid. D-Glucono-1,5-lactone + H2O <=> D-Gluconic acid (R01519, EC 3.1.1.17). Catalysed by gluconolactonase: EB354_12095.
  Links beta-D-Glucose and D-Glucono-1,5-lactone. beta-D-Glucose + NADP+ <=> D-Glucono-1,5-lactone + NADPH + H+ (R01521, EC 1.1.1.47). Catalysed by glucose 1-dehydrogenase: EB354_15885.

Name of this pathway: Carbon metabolism - Chryseobacterium balustinum
KEGG pathway cbp01200
Class: Pathway map

Carbon metabolism is the most basic aspect of life. This map presents an overall view of central carbon metabolism, where the number of carbons is shown for each compound denoted by a circle, excluding a cofactor (CoA, CoM, THF, or THMPT) that is replaced by an asterisk. The map contains carbon utilization pathways of glycolysis (map00010), pentose phosphate pathway (map00030), and citrate cycle (map00020), and six known carbon fixation pathways (map00710 and map00720) as well as some pathways of methane metabolism (map00680). The six carbon fixation pathways are: (1) reductive pentose phosphate cycle (Calvin cycle) in plants and cyanobacteria that perform oxygenic photosynthesis, (2) reductive citrate cycle in photosynthetic green sulfur bacteria and some chemolithoautotrophs, (3) 3-hydroxypropionate bi-cycle in photosynthetic green nonsulfur bacteria, two variants of 4-hydroxybutyrate pathways in Crenarchaeota called (4) hydroxypropionate-hydroxybutyrate cycle and (5) dicarboxylate-hydroxybutyrate cycle, and (6) reductive acetyl-CoA pathway in methanogenic bacteria.

## Modules complete in this genome
  Citrate cycle, first carbon oxidation, oxaloacetate => 2-oxoglutarate (M00010)
  Citrate cycle, second carbon oxidation, 2-oxoglutarate => oxaloacetate (M00011)
  Glyoxylate cycle (M00012)
  Glycolysis, core module involving three-carbon compounds (M00002)
  PRPP biosynthesis, ribose-5P => PRPP (M00005)
  Glycolysis (Embden-Meyerhof pathway), glucose => pyruvate (M00001)
  Pentose phosphate pathway, non-oxidative phase, fructose-6P => ribose-5P (M00007)
  Citrate cycle (TCA cycle, Krebs cycle) (M00009)
  Glycine cleavage system (M00621)
  CAM (Crassulacean acid metabolism), dark (M00168)
  Pyruvate oxidation, pyruvate => acetyl-CoA (M00307)
